One subsystem of 2016_06_23_gapped_meoh_producing (austinmprince/SystemsBio), a genome-scale metabolic model of an organism or community that the file does not name: 10 reactions and 1 gene.

- Myristoyllipoteichoic acid (n=24), linked, unsubstituted + 24 UDP-N-acetylglucosamine <=> 24 UDP + Myristoyllipoteichoic acid (n=24), linked, N-acetyl-D-glucosamine in the cytosol. myristoyl-lipoteichoic acid synthesis (n=24), linked, N-acetylglucosamine substituted (EC 2.7.8.-), encoded by MMP1423.
- 24 UDP-N-acetylglucosamine + Anteisoheptadecanoyllipoteichoic acid (n=24), linked, unsubstituted <=> 24 UDP + Anteisoheptadecanoyllipoteichoic acid (n=24), linked, N-acetyl-D-glucosamine in the cytosol. anteisoheptadecanoyl-lipoteichoic acid synthesis (n=24), linked, N-acetylglucosamine substituted (EC 2.7.8.-), encoded by MMP1423.
- 24 UDP-N-acetylglucosamine + Isohexadecanoyllipoteichoic acid (n=24), linked, unsubstituted <=> 24 UDP + Isohexadecanoyllipoteichoic acid (n=24), linked, N-acetyl-D-glucosamine in the cytosol. isohexadecanoyl-lipoteichoic acid synthesis (n=24), linked, N-acetylglucosamine substituted (EC 2.7.8.-), encoded by MMP1423.
- 24 UDP-N-acetylglucosamine + Stearoyllipoteichoic acid (n=24), linked, unsubstituted <=> 24 UDP + Stearoyllipoteichoic acid (n=24), linked, N-acetyl-D-glucosamine in the cytosol. stearoyl-lipoteichoic acid synthesis (n=24), linked, N-acetylglucosamine substituted (EC 2.7.8.-), encoded by MMP1423.
- 24 UDP-N-acetylglucosamine + Palmitoyllipoteichoic acid (n=24), linked, unsubstituted <=> 24 UDP + Palmitoyllipoteichoic acid (n=24), linked, N-acetyl-D-glucosamine in the cytosol. palmitoyl-lipoteichoic acid synthesis (n=24), linked, N-acetylglucosamine substituted (EC 2.7.8.-), encoded by MMP1423.
- 24 UDP-N-acetylglucosamine + Isotetradecanoyllipoteichoic acid (n=24), linked, unsubstituted <=> 24 UDP + Isotetradecanoyllipoteichoic acid (n=24), linked, N-acetyl-D-glucosamine in the cytosol. isotetradecanoyl-lipoteichoic acid synthesis (n=24), linked, N-acetylglucosamine substituted (EC 2.7.8.-), encoded by MMP1423.
- 24 UDP-N-acetylglucosamine + Isoheptadecanoyllipoteichoic acid (n=24), linked, unsubstituted <=> 24 UDP + Isoheptadecanoyllipoteichoic acid (n=24), linked, N-acetyl-D-glucosamine in the cytosol. isoheptadecanoyl-lipoteichoic acid synthesis (n=24), linked, N-acetylglucosamine substituted (EC 2.7.8.-), encoded by MMP1423.
- 24 UDP-N-acetylglucosamine + Anteisopentadecanoyllipoteichoic acid (n=24), linked, unsubstituted <=> 24 UDP + Anteisopentadecanoyllipoteichoic acid (n=24), linked, N-acetyl-D-glucosamine in the cytosol. anteisopentadecanoyl-lipoteichoic acid synthesis (n=24), linked, N-acetylglucosamine substituted (EC 2.7.8.-), encoded by MMP1423.
- UDP-N-acetylglucosamine + Undecaprenylphosphate <=> UMP + Undecaprenyl diphospho N-acetyl-glucosamine in the cytosol. UDP-N-acetylglucosamine:undecaprenylphosphate N-acetylglucosamine -1-phosphate transferase (EC 2.7.8.33), encoded by MMP1423.
- 24 UDP-N-acetylglucosamine + Isopentadecanoyllipoteichoic acid (n=24), linked, unsubstituted <=> 24 UDP + Isopentadecanoyllipoteichoic acid (n=24), linked, N-acetyl-D-glucosamine in the cytosol. isopentadecanoyl-lipoteichoic acid synthesis (n=24), linked, N-acetylglucosamine substituted (EC 2.7.8.-), encoded by MMP1423.

Subsystem: Teichoic and Lipoteichoic Acids Biosynthesis